Histidine metabolism in Blochmannia endosymbiont of Camponotus (Colobopsis) obliquus
Subsystem of KBase model GCF_000973545.1, a genome-scale metabolic model of Blochmannia endosymbiont of Camponotus (Colobopsis) obliquus. It holds 10 reactions and 8 genes.
The model file names no subsystems; reactions are grouped by the subsystem or pathway that their identifiers have in BiGG, VMH, KEGG or MetaCyc, so a group may be only a fragment of its pathway.

1. 5-Amino-2-oxopentanoate:2-oxoglutarate aminotransferase (rxn02320_c0), EC 2.6.1.9
   2-Oxoglutarate + L-histidinol-phosphate ⇌ L-Glutamate + imidazole acetol-phosphate  (cytosol)
   Genes: BOBLI757_RS02345

2. 1-(5-phospho-D-ribosyl)-ATP:diphosphate phospho-alpha-D-ribosyl-transferase (rxn00789_c0), EC 2.4.2.17
   ATP + PRPP → PPi + H+ + Phosphoribosyl-ATP  (cytosol)
   Genes: BOBLI757_RS02335

3. Phosphoribosyl-ATP pyrophosphohydrolase (rxn02834_c0), EC 3.6.1.31
   H2O + Phosphoribosyl-ATP → PPi + 2 H+ + Phosphoribosyl-AMP  (cytosol)
   Genes: BOBLI757_RS02370

4. 1-(5-phospho-D-ribosyl)-AMP 1,6-hydrolase (rxn02835_c0), EC 3.5.4.19
   H2O + Phosphoribosyl-AMP ⇌ phosphoribosylformiminoaicar-phosphate  (cytosol)
   Genes: BOBLI757_RS02370

5. N-(5'-Phospho-D-ribosylformimino)-5-amino-1- (5''-phospho-D-ribosyl)-4-imidazolecarboxamide ketol-isomerase (rxn03175_c0), EC 5.3.1.16
   H+ + phosphoribosylformiminoaicar-phosphate ⇌ phosphoribulosylformimino-AICAR-phosphate  (cytosol)
   Genes: BOBLI757_RS02360

6. Imidazole-glycerol-3-phosphate synthase (rxn03135_c0), EC 2.4.2.-, 4.1.3.-, 4.3.2.10
   L-Glutamine + phosphoribulosylformimino-AICAR-phosphate → L-Glutamate + 2 H+ + D-erythro-imidazol-glycerol-phosphate + AICAR  (cytosol)
   Genes: BOBLI757_RS02355 and BOBLI757_RS02365

7. D-erythro-1-(Imidazol-4-yl)glycerol 3-phosphate hydro-lyase (rxn02473_c0), EC 4.2.1.19
   D-erythro-imidazol-glycerol-phosphate → H2O + imidazole acetol-phosphate  (cytosol)
   Genes: BOBLI757_RS02350

8. L-Histidinol-phosphate phosphohydrolase (rxn02160_c0), EC 3.1.3.15
   H2O + L-histidinol-phosphate → Phosphate + L-Histidinol  (cytosol)
   Genes: BOBLI757_RS02350

9. L-Histidinol:NAD+ oxidoreductase (rxn02159_c0), EC 1.1.1.23
   NAD + L-Histidinol ⇌ NADH + H+ + L-Histidinal  (cytosol)
   Genes: BOBLI757_RS02340

10. L-Histidinal:NAD+ oxidoreductase (rxn00863_c0), EC 1.1.1.23
   H2O + NAD + L-Histidinal → NADH + 2 H+ + L-Histidine  (cytosol)
   Genes: BOBLI757_RS02340